One subsystem of model_An gapfilled from CarveMe reactions (pramotec/GSMN_chlamy), a genome-scale metabolic model of an organism or community that the file does not name: 4 reactions.
The model file names no subsystems; reactions are grouped by the subsystem or pathway that their identifiers have in BiGG, VMH, KEGG or MetaCyc, so a group may be only a fragment of its pathway.

1. 2-Dehydropantoate transport, nucleus
   2-Dehydropantoate [cytosol] <-> 2-Dehydropantoate [nucleus]

2. adenosine 5'-phosphosulfate transport, nucleus
   Adenosine 5'-phosphosulfate [cytosol] <-> Adenosine 5'-phosphosulfate [nucleus]

3. sulfate transport, nucleus
   Sulfate [cytosol] <-> Sulfate [nucleus]

4. UDP-glucose ABC transporter, nuclear
   ATP [cytosol] + H2O [cytosol] + UDP-glucose [cytosol] -> ADP [cytosol] + H+ [cytosol] + Phosphate [cytosol] + UDP-glucose [nucleus]

Subsystem: Transport, nucleus